Cofactor and Prosthetic Group Biosynthesis in an organism or community that the file does not name
Subsystem of SRR9205629.asm1 (Gibbons-Lab/2021_microbiome_course_data), a genome-scale metabolic model of an organism or community that the file does not name. It holds 127 reactions and 107 genes.
The model file names no subsystems; reactions are grouped by the subsystem or pathway that their identifiers have in BiGG, VMH, KEGG or MetaCyc, so a group may be only a fragment of its pathway.

reaction | equation | compartment | EC | gene rule | PMID
4-amino-4-deoxychorismate synthase | Chorismate + L-Glutamine => 4-amino-4-deoxychorismate + L-Glutamate | cytosol | 2.6.1.85 | k141_59_106 or k141_80_120 or k141_80_121 or (k141_59_106 and k141_80_121) or (k141_80_120 and k141_80_121) | -
4-aminobenzoate synthase | 4-amino-4-deoxychorismate => 4-Aminobenzoate + H+ + Pyruvate | cytosol | 4.1.3.38 | k141_59_106 | -
Dihydropteroate synthase | 4-Aminobenzoate + 6-hydroxymethyl-dihydropterin pyrophosphate => Dihydropteroate + Diphosphate | cytosol | 2.5.1.15 | k141_52_4 | -
Dihydrofolate synthase | ATP + Dihydropteroate + L-Glutamate => ADP + 7,8-Dihydrofolate + H+ + Phosphate | cytosol | 6.3.2.12, 6.3.2.17 | k141_89_37 | -
Dihydrofolate reductase | 7,8-Dihydrofolate + H+ + Nicotinamide adenine dinucleotide phosphate - reduced <=> Nicotinamide adenine dinucleotide phosphate + 5,6,7,8-Tetrahydrofolate | cytosol | 1.5.1.3 | k141_23_122 or k141_23_123 or k141_45_13 | -
1-deoxy-D-xylulose 5-phosphate synthase | Glyceraldehyde 3-phosphate + H+ + Pyruvate => CO2 + 1-deoxy-D-xylulose 5-phosphate | cytosol | 2.2.1.7 | k141_61_1 or k141_7_20 | -
1-deoxy-D-xylulose reductoisomerase | 1-deoxy-D-xylulose 5-phosphate + H+ + Nicotinamide adenine dinucleotide phosphate - reduced => 2-C-methyl-D-erythritol 4-phosphate + Nicotinamide adenine dinucleotide phosphate | cytosol | 1.1.1.267 | k141_23_158 | -
2-C-methyl-D-erythritol 4-phosphate cytidylyltransferase | 2-C-methyl-D-erythritol 4-phosphate + CTP + H+ => 4-(cytidine 5'-diphospho)-2-C-methyl-D-erythritol + Diphosphate | cytosol | 2.7.7.60 | k141_38_34 or k141_61_117 | -
4-(cytidine 5'-diphospho)-2-C-methyl-D-erythritol kinase | 4-(cytidine 5'-diphospho)-2-C-methyl-D-erythritol + ATP => 2-phospho-4-(cytidine 5'-diphospho)-2-C-methyl-D-erythritol + ADP + H+ | cytosol | 2.7.1.148 | k141_80_47 | -
2-C-methyl-D-erythritol 2,4-cyclodiphosphate synthase | 2-phospho-4-(cytidine 5'-diphospho)-2-C-methyl-D-erythritol => 2-C-methyl-D-erythritol 2,4-cyclodiphosphate + CMP | cytosol | 4.6.1.12 | k141_61_117 | -
2C-methyl-D-erythritol 2,4 cyclodiphosphate dehydratase | 2-C-methyl-D-erythritol 2,4-cyclodiphosphate + Nicotinamide adenine dinucleotide - reduced => 1-hydroxy-2-methyl-2-(E)-butenyl 4-diphosphate + H2O + Nicotinamide adenine dinucleotide | cytosol | - | k141_24_44 | -
1-hydroxy-2-methyl-2-(E)-butenyl 4-diphosphate reductase (dmpp) | 1-hydroxy-2-methyl-2-(E)-butenyl 4-diphosphate + H+ + Nicotinamide adenine dinucleotide - reduced => Dimethylallyl diphosphate + H2O + Nicotinamide adenine dinucleotide | cytosol | 1.17.1.2 | k141_23_110 or k141_60_76 | -
Dimethylallyltranstransferase | Dimethylallyl diphosphate + Isopentenyl diphosphate => Geranyl diphosphate + Diphosphate | cytosol | 2.5.1.1 | k141_23_113 or k141_26_16 | -
Geranyltranstransferase | Geranyl diphosphate + Isopentenyl diphosphate => Farnesyl diphosphate + Diphosphate | cytosol | 2.5.1.10 | k141_23_113 or k141_26_16 or k141_74_48 | -
Octaprenyl pyrophosphate synthase | Farnesyl diphosphate + 5 Isopentenyl diphosphate => All-trans-Octaprenyl diphosphate + 5 Diphosphate | cytosol | 2.5.1.90 | k141_26_16 | -
1,4-dihydroxy-2-naphthoate octaprenyltransferase | 1,4-Dihydroxy-2-naphthoate + H+ + All-trans-Octaprenyl diphosphate => 2-Demethylmenaquinol 8 + CO2 + Diphosphate | cytosol | 2.5.1.74 | k141_23_145 | -
S-adenosylmethione:2-demthylmenaquinole methyltransferase (menaquinone 8) | 2-Demethylmenaquinol 8 + S-Adenosyl-L-methionine => S-Adenosyl-L-homocysteine + H+ + Menaquinol 8 | cytosol | 2.1.1.163 | k141_29_20 | -
Undecaprenyl diphosphate synthase | Farnesyl diphosphate + 8 Isopentenyl diphosphate + H+ => 8 Diphosphate + Undecaprenyl diphosphate | cytosol | 2.5.1.31 | k141_74_48 or (k141_26_16 and k141_74_48) | -
1-hydroxy-2-methyl-2-(E)-butenyl 4-diphosphate reductase (ipdp) | 1-hydroxy-2-methyl-2-(E)-butenyl 4-diphosphate + H+ + Nicotinamide adenine dinucleotide - reduced => H2O + Isopentenyl diphosphate + Nicotinamide adenine dinucleotide | cytosol | 1.17.1.2 | k141_23_110 or k141_60_76 | -
Pyridoxine 5'-phosphate synthase | 1-deoxy-D-xylulose 5-phosphate + Nicotinamide adenine dinucleotide + O-Phospho-4-hydroxy-L-threonine => CO2 + 2 H2O + H+ + Nicotinamide adenine dinucleotide - reduced + Pyridoxine 5'-phosphate + Phosphate | cytosol | - | k141_38_39 or k141_60_41 or (k141_38_39 and k141_60_41) | -
Pyridoxine 5'-phosphate oxidase | O2 + Pyridoxine 5'-phosphate => Hydrogen peroxide + Pyridoxal 5'-phosphate | cytosol | 1.4.3.5 | k141_67_80 | -
D-alanine transaminase | D-Alanine + Pyridoxal 5'-phosphate => Pyridoxamine 5'-phosphate + Pyruvate | cytosol | - | k141_59_76 | -
Hypothetical enyme | H2O + Pyridoxamine 5'-phosphate => Phosphate + Pyridoxamine | cytosol | 3.1.3.74 | - | -
Pyridoxamine kinase | ATP + Pyridoxamine => ADP + H+ + Pyridoxamine 5'-phosphate | cytosol | 2.7.1.35 | k141_23_257 | -
Pyridoxamine 5'-phosphate oxidase | H2O + O2 + Pyridoxamine 5'-phosphate => Hydrogen peroxide + Ammonium + Pyridoxal 5'-phosphate | cytosol | 1.4.3.5 | k141_67_80 | -
Alanine transaminase | L-Alanine + Pyridoxal 5'-phosphate => Pyridoxamine 5'-phosphate + Pyruvate | cytosol | - | k141_59_76 | -
Pyridoxal 5-phosphate phosphatase | H2O + Pyridoxal 5'-phosphate => Phosphate + Pyridoxal | cytosol | 3.1.3.74 | k141_4_39 | -
Pyridoxine 5-phosphate phosphatase | H2O + Pyridoxine 5'-phosphate => Phosphate + Pyridoxine | cytosol | 3.1.3.74 | k141_4_39 | -
Pyridoxine kinase | ATP + Pyridoxine => ADP + H+ + Pyridoxine 5'-phosphate | cytosol | 2.7.1.35 | k141_23_257 | -
Thiazole phosphate synthesis | ATP + L-Cysteine + 1-deoxy-D-xylulose 5-phosphate + L-Tyrosine => 4-Hydroxy-benzyl alcohol + 4-Methyl-5-(2-phosphoethyl)-thiazole + L-Alanine + AMP + CO2 + H2O + H+ + Diphosphate | cytosol | - | k141_52_166 or k141_80_12 or k141_80_16 or k141_91_17 or (k141_52_166 and k141_80_16) or (k141_80_12 and k141_80_15 and k141_80_16) or (k141_38_35 and k141_80_12 and k141_80_15 and k141_80_16) or (k141_80_10 and k141_80_12 and k141_80_15 and k141_80_16) | -
Thiamine-phosphate diphosphorylase | 2-Methyl-4-amino-5-hydroxymethylpyrimidine diphosphate + 4-Methyl-5-(2-phosphoethyl)-thiazole + H+ => Diphosphate + Thiamin monophosphate | cytosol | 2.5.1.3 | k141_59_124 or k141_80_11 | -
Thiamine-phosphate kinase | ATP + Thiamin monophosphate => ADP + Thiamine diphosphate | cytosol | 2.7.4.16 | k141_23_363 | -
2-oxoglutarate decarboxylase | 2-Oxoglutarate + H+ + Thiamine diphosphate => CO2 + Succinate semialdehyde-thiamin diphosphate anion | cytosol | 4.1.1.71 | k141_79_85 | -
2-succinyl-6-hydroxy-2,4-cyclohexadiene 1-carboxylate synthase | Isochorismate + Succinate semialdehyde-thiamin diphosphate anion => 2-Succinyl-6-hydroxy-2,4-cyclohexadiene-1-carboxylate + Pyruvate + Thiamine diphosphate | cytosol | - | k141_79_85 | -
O-succinylbenzoate-CoA synthase | 2-Succinyl-6-hydroxy-2,4-cyclohexadiene-1-carboxylate => H2O + O-Succinylbenzoate | cytosol | 4.2.1.113 | - | -
O-succinylbenzoate-CoA ligase | ATP + Coenzyme A + O-Succinylbenzoate => AMP + Diphosphate + O-Succinylbenzoyl-CoA | cytosol | 6.2.1.26 | k141_86_44 | -
1,4-dihydroxy-2-napthoyl-CoA synthase | H+ + O-Succinylbenzoyl-CoA => 1,4-dihydroxy-2-napthoyl-CoA + H2O | cytosol | - | k141_79_87 | -
1,4-dihydroxy-2-napthoyl-CoA thioesterase | 1,4-dihydroxy-2-napthoyl-CoA + H2O => Coenzyme A + 1,4-Dihydroxy-2-naphthoate + H+ | cytosol | - | k141_79_83 | -
Naphthoate synthase | O-Succinylbenzoyl-CoA => Coenzyme A + 1,4-Dihydroxy-2-naphthoate | cytosol | 4.1.3.36 | k141_79_87 | -
Thiamin pyrophosphatase | H2O + Thiamine diphosphate => H+ + Phosphate + Thiamin monophosphate | cytosol | 3.6.1.-, 3.6.1.15 | k141_15_50 | -
8-amino-7-oxononanoate synthase | L-Alanine + H+ + Pimeloyl-CoA <=> 8-Amino-7-oxononanoate + CO2 + Coenzyme A | cytosol | 2.3.1.47 | k141_68_203 or k141_83_2 or k141_89_23 | -
Adenosylmethionine-8-amino-7-oxononanoate transaminase | 8-Amino-7-oxononanoate + S-Adenosyl-L-methionine <=> S-Adenosyl-4-methylthio-2-oxobutanoate + 7,8-Diaminononanoate | cytosol | 2.6.1.62 | k141_68_204 | -
Dethiobiotin synthase | ATP + CO2 + 7,8-Diaminononanoate => ADP + Dethiobiotin + 3 H+ + Phosphate | cytosol | 6.3.3.3 | k141_68_201 | -
Biotin synthase (ala-L producing) | L-Cysteine + Dethiobiotin <=> L-Alanine + Biotin + 2 H+ | cytosol | - | k141_68_204 | -
Biotin synthase | Dethiobiotin + 2 Sulfur <=> Biotin + Hydrogen sulfide | cytosol | 2.8.1.6 | k141_68_204 | -
Biotin synthase | S-Adenosyl-L-methionine + Dethiobiotin + Sulfur => Biotin + 5'-Deoxyadenosine + H+ + L-Methionine | cytosol | 2.8.1.6 | k141_68_204 | -
5'-deoxyadenosine nuclosidase | 5'-Deoxyadenosine + H2O => 5'-deoxyribose + Adenine | cytosol | - | - | -
DTBTST | 2 S-Adenosyl-L-methionine + Dethiobiotin + Sulfur => Biotin + 2 5'-Deoxyadenosine + 2 L-Methionine | cytosol | - | k141_68_204 | -
Glutamyl-tRNA synthetase | ATP + L-Glutamate + TRNA (Glu) => AMP + L-Glutamyl-tRNA(Glu) + Diphosphate | cytosol | 6.1.1.17, 6.1.1.24 | k141_10_71 or k141_89_138 | -
Glutamyl-tRNA reductase | L-Glutamyl-tRNA(Glu) + H+ + Nicotinamide adenine dinucleotide phosphate - reduced => L-Glutamate 1-semialdehyde + Nicotinamide adenine dinucleotide phosphate + TRNA (Glu) | cytosol | 1.2.1.70 | - | -
Glutamate-1-semialdehyde aminotransferase | L-Glutamate 1-semialdehyde <=> 5-Amino-4-oxopentanoate | cytosol | 5.4.3.8 | - | -
Porphobilinogen synthase | 2 5-Amino-4-oxopentanoate => 2 H2O + H+ + Porphobilinogen | cytosol | 4.2.1.24 | - | -
Hydroxymethylbilane synthase | H2O + 4 Porphobilinogen => Hydroxymethylbilane + 4 Ammonium | cytosol | 2.5.1.61, 4.3.1.8 | - | -
Uroporphyrinogen-III synthase | Hydroxymethylbilane => H2O + Uroporphyrinogen III | cytosol | 4.2.1.75 | k141_83_98 | -
Uroporphyrinogen methyltransferase | 2 S-Adenosyl-L-methionine + Uroporphyrinogen III => 2 S-Adenosyl-L-homocysteine + Dihydrosirohydrochlorin + H+ | cytosol | 2.1.1.107 | k141_83_98 | -
Sirohydrochlorin dehydrogenase (NAD) | Dihydrosirohydrochlorin + Nicotinamide adenine dinucleotide => H+ + Nicotinamide adenine dinucleotide - reduced + Sirohydrochlorin | cytosol | 1.3.1.76 | k141_83_98 | -
Sirohydrochlorin ferrochelatase | Fe2+ + Sirohydrochlorin => 3 H+ + Siroheme | cytosol | 4.99.1.4 | k141_83_98 | -
Uroporphyrinogen decarboxylase (uroporphyrinogen III) | 4 H+ + Uroporphyrinogen III => 4 CO2 + Coproporphyrinogen III | cytosol | 4.1.1.37 | - | -
Coproporphyrinogen oxidase (O2 required) | Coproporphyrinogen III + 2 H+ + O2 => 2 CO2 + 2 H2O + Protoporphyrinogen IX | cytosol | 1.3.3.3 | k141_19_18 or k141_23_11 | -
Protoporphyrinogen oxidase (aerobic) | 1.5 O2 + Protoporphyrinogen IX => 3 H2O + Protoporphyrin | cytosol | 1.3.3.4 | k141_74_51 | -
Ferrochelatase | Fe2+ + Protoporphyrin => 2 H+ + Protoheme | cytosol | 4.99.1.1 | k141_59_87 | -
Oxygen Independent coproporphyrinogen-III oxidase | 2 S-Adenosyl-L-methionine + Coproporphyrinogen III => 2 CO2 + 2 5'-Deoxyadenosine + 2 L-Methionine + Protoporphyrinogen IX | cytosol | 1.3.98.3, 1.3.99.22 | k141_19_18 or k141_23_11 or k141_81_9 | -
O-Phospho-4-hydroxy-L-threonine:2-oxoglutarate aminotransferase | L-Glutamate + 2-Oxo-3-hydroxy-4-phosphobutanoate <=> 2-Oxoglutarate + O-Phospho-4-hydroxy-L-threonine | cytosol | 2.6.1.52 | k141_72_137 | -
2-succinyl-5-enolpyruvyl-6-hydroxy-3-cyclohexene-1-carboxylate synthase | 2-Oxoglutarate + H+ + Isochorismate => 2-succinyl-5-enolpyruvyl-6-hydroxy-3-cyclohexene-1-carboxylate + CO2 | cytosol | 2.2.1.9 | k141_79_85 | -
2-succinyl-6-hydroxy-2,4-cyclohexadiene 1-carboxylate synthase | 2-succinyl-5-enolpyruvyl-6-hydroxy-3-cyclohexene-1-carboxylate => 2-Succinyl-6-hydroxy-2,4-cyclohexadiene-1-carboxylate + Pyruvate | cytosol | 4.2.99.20 | k141_79_85 | -
4-Hydroxy-L-threonine synthase | H2O + O-Phospho-4-hydroxy-L-threonine => 4-Hydroxy-L-threonine + Phosphate | cytosol | 4.2.3.1 | k141_6_58 | -
4-Hydroxy-L-threonine kinase | 4-Hydroxy-L-threonine + ATP => ADP + H+ + O-Phospho-4-hydroxy-L-threonine | cytosol | 2.7.1 | - | -
Adenosyl cobinamide kinase | Adenosyl cobinamide + ATP => Adenosyl cobinamide phosphate + ADP + H+ | cytosol | 2.7.1.156 | k141_83_64 | -
S-adenosylmethione:2-demethylmenaquinone methyltransferase | 2-Demethylmenaquinone 8 + S-Adenosyl-L-methionine => S-Adenosyl-L-homocysteine + H+ + Menaquinone 8 | cytosol | - | k141_29_20 | -
L-aspartate oxidase | L-Aspartate + Menaquinone 8 => H+ + Iminoaspartate + Menaquinol 8 | cytosol | - | k141_15_62 | -
Quinolinate synthase | Dihydroxyacetone phosphate + Iminoaspartate => 2 H2O + Phosphate + Quinolinate | cytosol | 2.5.1.72 | k141_15_51 | -
Nicotinate-nucleotide diphosphorylase (carboxylating) | 2 H+ + 5-Phospho-alpha-D-ribose 1-diphosphate + Quinolinate => CO2 + Nicotinate D-ribonucleotide + Diphosphate | cytosol | 2.4.2.19 | k141_67_66 | -
4-amino-2-methyl-5-phosphomethylpyrimidine synthetase | 5-amino-1-(5-phospho-D-ribosyl)imidazole + H2O + Nicotinamide adenine dinucleotide => 4-Amino-2-methyl-5-phosphomethylpyrimidine + 2 Formate + 3 H+ + Nicotinamide adenine dinucleotide - reduced | cytosol | - | k141_80_13 | -
Phosphomethylpyrimidine kinase | 4-Amino-2-methyl-5-phosphomethylpyrimidine + ATP => 2-Methyl-4-amino-5-hydroxymethylpyrimidine diphosphate + ADP | cytosol | 2.7.4.7 | k141_23_257 or k141_59_124 | -
Aspartate 1-decarboxylase | L-Aspartate + H+ => Beta-Alanine + CO2 | cytosol | 4.1.1.11, 4.1.1.15 | k141_52_7 or k141_60_107 | -
Pantothenate synthase | Beta-Alanine + ATP + (R)-Pantoate => AMP + H+ + (R)-Pantothenate + Diphosphate | cytosol | 6.3.2.1 | k141_60_108 | -
Pantothenate kinase | ATP + (R)-Pantothenate => D-4'-Phosphopantothenate + ADP + H+ | cytosol | 2.7.1.33 | - | -
Phosphopantothenate-cysteine ligase | D-4'-Phosphopantothenate + CTP + L-Cysteine => N-((R)-4-Phosphopantothenoyl)-L-cysteine + CMP + H+ + Diphosphate | cytosol | 6.3.2.5 | k141_89_32 | -
Phosphopantothenoylcysteine decarboxylase | N-((R)-4-Phosphopantothenoyl)-L-cysteine + H+ => CO2 + Pantetheine 4'-phosphate | cytosol | 4.1.1.36 | k141_89_32 | -
Pantetheine-phosphate adenylyltransferase | ATP + H+ + Pantetheine 4'-phosphate => Dephospho-CoA + Diphosphate | cytosol | 2.7.7.3 | k141_15_12 | -
Dephospho-CoA kinase | ATP + Dephospho-CoA => ADP + Coenzyme A + H+ | cytosol | 2.7.1.24 | k141_79_9 | -
L-aspartate oxidase | L-Aspartate + Ubiquinone-8 => H+ + Iminoaspartate + Ubiquinol-8 | cytosol | - | k141_15_62 | -
L-aspartate oxidase | L-Aspartate + Fumarate => H+ + Iminoaspartate + Succinate | cytosol | 1.5.99 | k141_15_62 | -
L-aspartate oxidase | L-Aspartate + O2 => Hydrogen peroxide + H+ + Iminoaspartate | cytosol | 1.4.3.16 | k141_15_62 | -
6-carboxyhexanoate-CoA ligase | ATP + Coenzyme A + Pimelate => AMP + Pimeloyl-CoA + Diphosphate | cytosol | 6.2.1.14 | - | -
3,4-Dihydroxy-2-butanone-4-phosphate synthase | D-Ribulose 5-phosphate => 3,4-dihydroxy-2-butanone 4-phosphate + Formate | cytosol | 4.1.99.12 | k141_66_25 or k141_6_42 | -
Riboflavin synthase | 4-(1-D-Ribitylamino)-5-aminouracil + 3,4-dihydroxy-2-butanone 4-phosphate => 6,7-Dimethyl-8-(1-D-ribityl)lumazine + 2 H2O + Phosphate | cytosol | 2.5.1.78, 2.5.1.9 | k141_60_155 or k141_89_145 or (k141_60_155 and k141_89_145) | -
Riboflavin synthase | 2 6,7-Dimethyl-8-(1-D-ribityl)lumazine => 4-(1-D-Ribitylamino)-5-aminouracil + Riboflavin C17H20N4O6 | cytosol | 2.5.1.9 | k141_60_155 or k141_89_145 or (k141_60_155 and k141_89_145) | -
Riboflavin kinase | ATP + Riboflavin C17H20N4O6 => ADP + FMN C17H19N4O9P + H+ | cytosol | 2.7.1.26 | k141_24_63 | -
FMN adenylyltransferase | ATP + FMN C17H19N4O9P + H+ => Flavin adenine dinucleotide oxidized + Diphosphate | cytosol | 2.7.7.2 | k141_24_63 | -
FMN reductase | FMN C17H19N4O9P + H+ + Nicotinamide adenine dinucleotide phosphate - reduced => Reduced FMN + Nicotinamide adenine dinucleotide phosphate | cytosol | 1.5.1.-, 1.5.1.38, 1.5.1.39 | k141_11_44 or k141_80_136 | -
1-Deoxy-D-xylulose kinase | ATP + 1-deoxy-D-xylulose => ADP + 1-deoxy-D-xylulose 5-phosphate + H+ | cytosol | 2.7.1 | k141_59_127 | -
Erythrose 4-phosphate dehydrogenase | D-Erythrose 4-phosphate + H2O + Nicotinamide adenine dinucleotide <=> 4-Phospho-D-erythronate + 2 H+ + Nicotinamide adenine dinucleotide - reduced | cytosol | 1.2.1.72 | k141_60_145 | -
Erythronate 4-phosphate (4per) dehydrogenase | 4-Phospho-D-erythronate + Nicotinamide adenine dinucleotide <=> H+ + Nicotinamide adenine dinucleotide - reduced + 2-Oxo-3-hydroxy-4-phosphobutanoate | cytosol | 1.1.1.290 | k141_4_59 or k141_67_76 | -
GDP diphosphokinase | ATP + GDP => AMP + H+ + Guanosine 3',5'-bis(diphosphate) | cytosol | 2.7.6.5 | k141_59_40 or k141_68_106 | -
Guanosine-3',5'-bis(diphosphate) 3'-diphosphatase | H2O + Guanosine 3',5'-bis(diphosphate) => GDP + Diphosphate | cytosol | 3.1.7.2 | k141_60_71 or k141_68_106 | -
Glutathione oxidoreductase | Oxidized glutathione + H+ + Nicotinamide adenine dinucleotide phosphate - reduced <=> 2 Reduced glutathione + Nicotinamide adenine dinucleotide phosphate | cytosol | 1.8.1.7 | k141_67_45 or k141_6_26 | -
Glutathione hydralase (periplasmic) | Reduced glutathione + H2O => Cys Gly + L-Glutamate | periplasm | 3.4.19.13 | - | -
GTP cyclohydrolase I | GTP + H2O => 2-Amino-4-hydroxy-6-(erythro-1,2,3-trihydroxypropyl)dihydropteridine triphosphate + Formate + H+ | cytosol | 3.5.4.16 | k141_38_26 | -
Dihydroneopterin triphosphate pyrophosphatase | 2-Amino-4-hydroxy-6-(erythro-1,2,3-trihydroxypropyl)dihydropteridine triphosphate + H2O => Dihydroneopterin monophosphate + H+ + Diphosphate | cytosol | 3.6.1.67 | k141_11_78 or k141_44_56 or k141_72_123 | -
Dihydroneopterin monophosphate dephosphorylase | Dihydroneopterin monophosphate + H2O => Dihydroneopterin + Phosphate | cytosol | 3.6.1.- | k141_11_78 or k141_72_123 | -
Dihydroneopterin aldolase reversible | Dihydroneopterin <=> 6-hydroxymethyl dihydropterin + Glycolaldehyde | cytosol | 4.1.2.25 | k141_17_69 or k141_23_29 | -
6-hydroxymethyl-dihydropterin pyrophosphokinase | 6-hydroxymethyl dihydropterin + ATP => 6-hydroxymethyl-dihydropterin pyrophosphate + AMP + H+ | cytosol | 2.7.6.3 | k141_15_86 or k141_52_4 | -
GTP cyclohydrolase II (25drapp) | GTP + 3 H2O => 2,5-Diamino-6-(ribosylamino)-4-(3H)-pyrimidinone 5'-phosphate + Formate + 2 H+ + Diphosphate | cytosol | 3.5.4.25 | k141_6_42 | -
Diaminohydroxyphosphoribosylaminopryrimidine deaminase (25drapp) | 2,5-Diamino-6-(ribosylamino)-4-(3H)-pyrimidinone 5'-phosphate + H2O + H+ => 5-Amino-6-(5'-phosphoribosylamino)uracil + Ammonium | cytosol | 3.5.4.26 | k141_74_50 | -
5-amino-6-(5-phosphoribosylamino)uracil reductase | 5-Amino-6-(5'-phosphoribosylamino)uracil + H+ + Nicotinamide adenine dinucleotide phosphate - reduced => 5-Amino-6-(5'-phosphoribitylamino)uracil + Nicotinamide adenine dinucleotide phosphate | cytosol | 1.1.1.193 | k141_74_50 | -
Pyrimidine phosphatase | 5-Amino-6-(5'-phosphoribitylamino)uracil + H2O => 4-(1-D-Ribitylamino)-5-aminouracil + Phosphate | cytosol | 3.1.3.-, 3.1.3.104 | k141_60_123 or (k141_60_155 and k141_89_145) | -
GTP diphosphokinase | ATP + GTP => AMP + Guanosine 3'-diphosphate 5'-triphosphate + H+ | cytosol | 2.7.6.5 | k141_59_40 or k141_68_106 | -
Guanosine 3'-diphosphate 5'-triphosphate 3'-diphosphatase | Guanosine 3'-diphosphate 5'-triphosphate + H2O => GTP + Diphosphate | cytosol | 3.1.7.2 | k141_60_71 or k141_68_106 | -
Hydroxyethylthiazole kinase | 4-Methyl-5-(2-hydroxyethyl)-thiazole + ATP => 4-Methyl-5-(2-phosphoethyl)-thiazole + ADP + H+ | cytosol | 2.7.1.50 | k141_38_35 or k141_80_11 or k141_91_17 | -
Hydroxymethylpyrimidine kinase (ATP) | 4-Amino-5-hydroxymethyl-2-methylpyrimidine + ATP => 4-Amino-2-methyl-5-phosphomethylpyrimidine + ADP + H+ | cytosol | 2.7.1.49 | k141_59_124 | -
Isochorismate synthase | Chorismate <=> Isochorismate | cytosol | 5.4.4.2 | k141_79_84 or k141_79_85 | -
Lipoate-ATP adenylate transferase | ATP + Lipoate + H+ => Lipoyl-AMP + Diphosphate | cytosol | 2.7.7.63, 6.3.1.20 | k141_68_219 | -
Lipoyl-adenylate protein ligase | Lipoyl-AMP => AMP + Lipoate (protein bound) | cytosol | - | k141_68_219 | -
L threonine kinase | ATP + L-Threonine => ADP + H+ + L-Threonine O-3-phosphate | cytosol | 2.7.1.177 | - | -
L threonine phosphate decarboxylase | H+ + L-Threonine O-3-phosphate => D-1-Aminopropan-2-ol O-phosphate + CO2 | cytosol | 4.1.1.81 | k141_83_69 | -
3-methyl-2-oxobutanoate hydroxymethyltransferase | 3-Methyl-2-oxobutanoate + H2O + 5,10-Methylenetetrahydrofolate => 2-Dehydropantoate + 5,6,7,8-Tetrahydrofolate | cytosol | 2.1.2.11 | k141_59_37 | -
2-dehydropantoate 2-reductase | 2-Dehydropantoate + H+ + Nicotinamide adenine dinucleotide phosphate - reduced => Nicotinamide adenine dinucleotide phosphate + (R)-Pantoate | cytosol | 1.1.1.169 | k141_23_100 | -
NAD diphosphatase | H2O + Nicotinamide adenine dinucleotide => AMP + 2 H+ + NMN | cytosol | 3.6.1.22, 3.6.1.9 | k141_59_130 or k141_67_47 or k141_83_29 | -
Nicotinamide-nucleotide adenylyltransferase | ATP + H+ + NMN => Nicotinamide adenine dinucleotide + Diphosphate | cytosol | 2.7.7.1, 2.7.7.18 | k141_23_147 | -
Nicotinamide-nucleotide amidase | H2O + NMN => Ammonium + Nicotinate D-ribonucleotide | cytosol | 3.5.1.42 | k141_83_56 | -
NAD kinase | ATP + Nicotinamide adenine dinucleotide => ADP + H+ + Nicotinamide adenine dinucleotide phosphate | cytosol | 2.7.1.23 | k141_38_40 | -
NAD nucleosidase | H2O + Nicotinamide adenine dinucleotide => ADPribose + H+ + Nicotinamide | cytosol | 3.2.2.5, 3.2.2.6, 3.5.1.- | - | -
NAD synthase (nh3) | ATP + Deamino-NAD+ + Ammonium => AMP + H+ + Nicotinamide adenine dinucleotide + Diphosphate | cytosol | 6.3.1.5, 6.3.5.1 | k141_17_7 | -
Nicotinic acid mononucleotide pyrophosphorylase | ATP + H2O + Nicotinate + 5-Phospho-alpha-D-ribose 1-diphosphate => ADP + Nicotinate D-ribonucleotide + Phosphate + Diphosphate | cytosol | 6.3.4.21 | k141_23_316 | -
Ribosylnicotinamide kinase | ATP + N Ribosylnicotinamide => ADP + H+ + NMN | cytosol | 2.7.1.22 | - | -
Tyrosine lyase | S-Adenosyl-L-methionine + Nicotinamide adenine dinucleotide phosphate - reduced + L-Tyrosine => P-Cresol + 5'-Deoxyadenosine + Dehydroglycine + H+ + L-Methionine + Nicotinamide adenine dinucleotide phosphate | cytosol | 4.1.99.19 | k141_80_12 | -